AGORA2 Enterococcus faecium EnGen0314: Reactions with no subsystem
Organism: Enterococcus faecium EnGen0314
9 reactions and 14 genes.

- ADP [cytosol] + 4 H+ [extracellular space] + phosphate [cytosol] → ATP [cytosol] + H2O [cytosol] + 3 H+ [cytosol]. ATP synthase (four protons for one ATP) (EC 3.6.3.14), encoded by UKE_RS10670 and unknown gene and UKE_RS10660 and unknown genes and UKE_RS10665 and unknown gene and UKE_RS10655 and UKE_RS10675. MetaNetX MNXR81785.
- 2 Fe2+ + H+ + NAD+ ⇌ 2 Fe3+ + NADH in the cytosol. Fe2 NAD oxidoreductase, encoded by UKE_RS08745. MetaNetX MNXR7459.
- 0.0079397 10-Formyltetrahydrofolate + 0.0079397 2-Demethylmenaquinone 8 + 0.0079397 5-Methyltetrahydrofolate + 0.0079397 acyl carrier protein + 0.0018061 Peptidoglycan polymer (n subunits) + 0.0079397 Adenosylcobalamin + 0.0018061 Anteisoheptadecanoyllipoteichoic acid (n=24), linked, unsubstituted + 0.0018061 Anteisoheptadecanoyllipoteichoic acid (n=24), linked, N-acetyl-D-glucosamine + 0.0018061 Anteisoheptadecanoyllipoteichoic acid (n=24), linked, D-alanine substituted + 0.0018061 Anteisoheptadecanoyllipoteichoic acid (n=24), linked, glucose substituted + 0.26756 L-alanine + 0.0079397 S-Adenosyl-L-methionine + 0.1934 L-arginine + 0.14833 L-asparagine + 0.14833 L-aspartate + 41.2914 ATP + 0.0079397 calcium(2+) + 0.0079397 Chloride + 0.0085871 cardiolipin (tetraoctadecanoyl, n-C18:0) + 0.0085871 cardiolipin (14-methyl-hexadecanoyl, anteiso-C17) + 0.0085871 cardiolipin (15-methyl-hexadecanoyl, iso-C17) + 0.0079397 CoA + 0.0079397 Co2+ + 0.026124 CTP + 0.0079397 Cu2+ + 0.056954 L-cysteine + 0.016314 dATP + 0.010562 dCTP + 0.010562 dGTP + DNA replication + 0.016314 dTTP + 0.0079397 FAD + 0.0079397 Fe2+ + 0.0079397 Fe3+ + 0.261 L-glutamine + 0.261 L-glutamate + 0.40933 Glycine + 0.0018061 glycerol teichoic acid (n=45), linked, unsubstituted + 0.0018061 glycerol teichoic acid (n=45), linked, D-ala substituted + 0.0018061 glycerol teichoic acid (n=45), linked, glucose substituted + 0.0079397 Reduced glutathione + 0.042403 GTP + 41.257 H+ + 0.081948 L-histidine + 0.0018061 Isoheptadecanoyllipoteichoic acid (n=24), linked, unsubstituted + 0.0018061 Isoheptadecanoyllipoteichoic acid (n=24), linked, N-acetyl-D-glucosamine + 0.0018061 Isoheptadecanoyllipoteichoic acid (n=24), linked, D-alanine substituted + 0.0018061 Isoheptadecanoyllipoteichoic acid (n=24), linked, glucose substituted + 0.27043 L-isoleucine + 0.0079397 potassium + 0.34746 L-leucine + 0.3237 L-lysine + 0.1135 L-methionine + 0.0079397 magnesium + 0.0079397 Mn2+ + 0.0079397 Menaquinone 8 + 0.0079397 NAD+ + 0.0079397 NADP+ + 0.0085871 phosphatidylethanolamine (dioctadecanoyl, n-C18:0) + 0.0085871 Phosphatidylethanolamine (14-methyl-hexadecanoyl, anteiso-C17) + 0.0085871 Phosphatidylethanolamine (15-methyl-hexadecanoyl, iso-C17) + 0.0085871 Phosphatidylglycerol (dioctadecanoyl, n-C18:0) + 0.0085871 Phosphatidylglycerol (14-methyl-hexadecanoyl, anteiso-C17) + 0.0085871 Phosphatidylglycerol (15-methyl-hexadecanoyl, iso-C17) + 0.17619 L-phenylalanine + 0.0079397 Protoheme + 0.16103 L-proline + Protein biosynthesis + 0.0079397 Putrescine + 0.0079397 Pyridoxal 5-phosphate + 0.0079397 Ubiquinone-8 + 0.0079397 Riboflavin + RNA transcription + 0.21675 L-serine + 0.0079397 Siroheme + 0.0079397 sulfate + 0.0079397 Spermidine + 0.0018061 Stearoyllipoteichoic acid (n=24), linked, unsubstituted + 0.0018061 Stearoyllipoteichoic acid (n=24), linked, N-acetyl-D-glucosamine + 0.0018061 Stearoyllipoteichoic acid (n=24), linked, D-alanine substituted + 0.0018061 Stearoyllipoteichoic acid (n=24), linked, glucose substituted + 0.0018061 minor teichoic acid (acetylgalactosamine glucose phosphate, n=30) + 0.0079397 5,6,7,8-Tetrahydrofolate + 0.0079397 Thiamine diphosphate + 0.18684 L-threonine + 0.054496 L-tryptophan + 0.11104 L-tyrosine + 0.0018061 Undecaprenyl diphosphate + 0.001806 UDP-D-glucuronate + 0.028225 UTP + 0.30772 L-valine + 0.0079397 Zinc → 0.0072242 Peptidoglycan polymer (n-1 subunits) + 41.257 ADP + 0.0079397 apoprotein + Produced biomass + 0.0079397 Cobinamide + 0.0079397 5,6-Dimethylbenzimidazole + 45.354 H2O + 41.2491 phosphate + 0.1849 Diphosphate in the cytosol. bio1, no gene assigned.
- H+ + NADH + Riboflavin → NAD+ + Reduced riboflavin in the cytosol. flavin reductase (NAD) (EC 1.5.1.36, 1.5.1.41), encoded by UKE_RS16185. MetaNetX MNXR82867.
- Reduced ferredoxin + NADP+ → Oxidized ferredoxin + H+ + NADPH in the cytosol. frdo (EC 1.18.1.2), encoded by E6A31_RS10075 [WP_002287165.1].
- H+ + Menaquinone 8 + NADH → Menaquinol 8 + NAD+ in the cytosol. NADH dehydrogenase (menaquinone-8 & 0 protons) (EC 1.6.5.3), encoded by UKE_RS09355 or WP_002287459.1 or E6A31_RS13415 [WP_002289023.1] or E6A31_RS06170 [WP_002289543.1]. MetaNetX MNXR83428.
- H+ + NADH + Ubiquinone-8 → NAD+ + Ubiquinol-8 in the cytosol. NADH dehydrogenase (ubiquinone-8 ) (EC 1.6.5.3), encoded by UKE_RS09355 or WP_002287459.1 or E6A31_RS13415 [WP_002289023.1] or E6A31_RS06170 [WP_002289543.1]. MetaNetX MNXR83430.
- 2-Demethylmenaquinone 8 + H+ + NADH → 2-Demethylmenaquinol 8 + NAD+ in the cytosol. NADH dehydrogenase (demethylmenaquinone-8 & 0 protons) (EC 1.6.5.3), encoded by WP_002287459.1 or UKE_RS09355 or E6A31_RS13415 [WP_002289023.1] or E6A31_RS06170 [WP_002289543.1]. MetaNetX MNXR26765.
- Glycerol 3-phosphate + Chinone ⇌ Dihydroxyacetone phosphate + Hydroquinone in the cytosol. sn-glycerol 3-phosphate:quinone oxidoreductase, encoded by WP_002348955.1 or E6A31_RS10220 [WP_002287121.1].

Genes: UKE_RS10670, UKE_RS10660, UKE_RS10665, UKE_RS10655, UKE_RS10675, UKE_RS08745, UKE_RS16185, E6A31_RS10075, UKE_RS09355, WP_002287459.1, E6A31_RS13415, E6A31_RS06170, WP_002348955.1, E6A31_RS10220